Lactobacillus amylovorus GRL 1112 (Tjmoutinho/Lactobacillus), a genome-scale metabolic model of Lactobacillus amylovorus GRL 1112: subsystems with one or two reactions
The model file names no subsystems; reactions are grouped by the subsystem or pathway that their identifiers have in BiGG, VMH, KEGG or MetaCyc, so a group may be only a fragment of its pathway.

Limonene and pinene degradation
- H2O + NAD + trans-2-Methyl-5-isopropylhexa-2,5-dienal <-> NADH + 2 H+ + trans-2-Methyl-5-isopropylhexa-2,5-dienoic acid in the cytosol. trans-2-Methyl-5-isopropylhexa-2,5-dienal dehydrogenase (EC 1.2.1.-), encoded by 695560_._3_._peg_._896.
- H2O + NAD + cis-2-Methyl-5-isopropylhexa-2,5-dienal <-> NADH + 2 H+ + cis-2-Methyl-5-isopropylhexa-2,5-dienoic acid in the cytosol. cis-2-Methyl-5-isopropylhexa-2,5-dienal dehydrogenase (EC 1.2.1.-), encoded by 695560_._3_._peg_._896.

S-adenosyl-L-methionine cycle I
- S-Ribosylhomocysteine -> Homocysteine + 4-5-dihydroxy-2-3-pentanedione in the cytosol. S-ribosylhomocysteine lyase (EC 4.4.1.21), encoded by 695560_._3_._peg_._1094.

Methane metabolism
- ATP + D-fructose-6-phosphate <-> ADP + H+ + D-fructose-1,6-bisphosphate in the cytosol. ATP:D-fructose-6-phosphate 1-phosphotransferase (EC 2.7.1.11), encoded by 695560_._3_._peg_._996 or (695560_._3_._peg_._2085 or 695560_._3_._peg_._2086).
- D-fructose-1,6-bisphosphate <-> Glycerone-phosphate + Glyceraldehyde3-phosphate in the cytosol. D-fructose-1,6-bisphosphate D-glyceraldehyde-3-phosphate-lyase (glycerone-phosphate-forming) (EC 4.1.2.13), encoded by 695560_._3_._peg_._1783.

(aminomethyl)phosphonate degradation
- H2O + PPi -> 2 Phosphate + H+ in the cytosol. diphosphate phosphohydrolase (EC 3.6.1.1), encoded by 695560_._3_._peg_._1237.

beta-Alanine metabolism
- H2O + N-Acetyl-beta-alanine <-> Acetate + beta-Alanine in the cytosol. N-Acetyl-beta-alanine amidohydrolase (EC 3.5.1.21), encoded by 695560_._3_._peg_._157.

Phosphonate and phosphinate metabolism
- CTP + Ciliatine <-> PPi + H+ + CMPciliatine in the cytosol. CTP:ethanolamine-phosphate cytidylyltransferase (EC 2.7.7.14), encoded by 695560_._3_._peg_._1687.

Ascorbate and aldarate metabolism
- D-Mucic acid -> H2O + 5-Dehydro-4-deoxy-D-glucarate in the cytosol. galactarate hydro-lyase (5-dehydro-4-deoxy-D-glucarate-forming) (EC 4.2.1.42), encoded by 695560_._3_._peg_._1891.
- Phosphate + H+ + GDP-L-galactose <-> GDP + L-Galactose 1-phosphate in the cytosol. rxn07493 (EC 2.7.7.-, 2.7.7.69), encoded by 695560_._3_._peg_._1012.

pyruvate fermentation to opines
- H2O + NAD + beta-Alanopine <-> NADH + Pyruvate + H+ + beta-Alanine in the cytosol. N-(D-1-carboxyethyl)-beta-alanine:NAD+ oxidoreductase (beta-alanine-forming) (EC 1.5.1.26), encoded by 695560_._3_._peg_._939.

Phenylalanine metabolism
- NAD + CoA + Acetaldehyde <-> NADH + Acetyl-CoA + H+ in the cytosol. acetaldehyde:NAD+ oxidoreductase (CoA-acetylating) (EC 1.2.1.10), encoded by 695560_._3_._peg_._486.
- L-Phenylalanine + H+ -> CO2 + Phenethylamine in the cytosol. L-phenylalanine carboxy-lyase (phenylethylamine-forming) (EC 4.1.1.28, 4.1.1.53), encoded by 695560_._3_._peg_._1212.

Fatty Acid Degradation
- 2 Acetyl-CoA <-> CoA + Acetoacetyl-CoA in the cytosol. Acetyl-CoA:acetyl-CoA C-acetyltransferase (EC 2.3.1.9), encoded by 695560_._3_._peg_._644 or 695560_._3_._peg_._644.
- NAD + 1-Alcohol <-> NADH + H+ + RCHO in the cytosol. primary_alcohol:NAD+ oxidoreductase (EC 1.1.1.1, 1.1.1.71), encoded by 695560_._3_._peg_._1215 or 695560_._3_._peg_._486 or 695560_._3_._peg_._911.

L-proline biosynthesis II (from arginine)
- H2O + 2 H+ + Citrulline <-> CO2 + NH3 + Ornithine in the cytosol. L-Citrulline N5-carbamoyldihydrolase (EC 3.5.1.20), encoded by 695560_._3_._peg_._1204 or 695560_._3_._peg_._936.

poly(ribitol phosphate) wall teichoic acid biosynthesis I (B. subtilis)
- UDP-N-acetyl-D-mannosamine + Undecaprenyl diphospho N-acetyl-glucosamine <-> UDP + N-Acetyl-beta-D-mannosaminyl-1,4-N-acetyl-D- glucosaminyldiphosphoundecaprenol in the cytosol. UDP-N-acetyl-D-mannosamine:N-acetyl-beta-D-glucosaminyldiphosphoundecaprenol beta-1,4-N-acetylmannosaminyltransferase (EC 2.4.1.187), encoded by 695560_._3_._peg_._557.

Steroid biosynthesis
- S-Adenosyl-L-methionine + Cycloartenol <-> S-Adenosyl-homocysteine + H+ + 24-Methylenecycloartanol in the cytosol. rxn07312 (EC 2.1.1.41), encoded by 695560_._3_._peg_._938.
- S-Adenosyl-L-methionine + Zymosterol <-> S-Adenosyl-homocysteine + H+ + Fecosterol in the cytosol. S-Adenosyl-L-methionine:zymosterol C-methyltransferase (EC 2.1.1.41), encoded by 695560_._3_._peg_._938.

fructan biosynthesis
- 2 Sucrose <-> D-Glucose + 1F-beta-D-Fructosylsucrose in the cytosol. sucrose:sucrose 1'-beta-D-fructosyltransferase (EC 2.4.1.99), encoded by 695560_._3_._peg_._1790 or 695560_._3_._peg_._559.

glycerol degradation I
- Glycerol [cytosol] <-> Glycerol [extracellular]. glycerol transport in/out via diffusion reversible, encoded by 695560_._3_._peg_._1764 or 695560_._3_._peg_._503.

citrate lyase activation
- ATP + Dephospho-CoA <-> Adenine + 2'-(5''-triphosphoribosyl)-3'-dephospho-CoA in the cytosol. ATP:3'-dephospho-CoA 5-triphosphoribosyltransferase (EC 2.4.2.52, 2.7.8.25), encoded by 695560_._3_._peg_._801.

Clavulanic acid biosynthesis
- L-Arginine + Glyceraldehyde3-phosphate <-> Phosphate + H+ + L-N2-(2-Carboxyethyl)arginine in the cytosol. rxn03762 (EC 2.5.1.66), encoded by 695560_._3_._peg_._258.

Carbon fixation in photosynthetic organisms
- Sedoheptulose 1,7-bisphosphate <-> Glycerone-phosphate + D-Erythrose4-phosphate in the cytosol. Sedoheptulose 1,7-bisphosphate D-glyceraldehyde-3-phosphate-lyase (EC 4.1.2.-, 4.1.2.13), encoded by 695560_._3_._peg_._1783.
- Phosphate + D-fructose-6-phosphate -> H2O + Acetylphosphate + D-Erythrose4-phosphate in the cytosol. D-fructose-6-phosphate D-erythrose-4-phosphate-lyase (adding phosphate; acetyl-phosphate-forming) (EC 4.1.2.22), encoded by 695560_._3_._peg_._622.

Synthesis and degradation of ketone bodies
- H2O + Acetyl-CoA + Acetoacetyl-CoA -> CoA + H+ + HMG-CoA in the cytosol. acetyl-CoA:acetoacetyl-CoA C-acetyltransferase (thioester-hydrolysing, carboxymethyl-forming) (EC 2.3.3.10, 4.1.3.5), encoded by 695560_._3_._peg_._646.

Ether lipid metabolism
- CMP + 2 H+ + Plasmenylethanolamine <-> CDPethanolamine + 1-Alkenyl-2-acylglycerol in the cytosol. rxn07261 (EC 2.7.8.1), encoded by 695560_._3_._peg_._842.
- CDPethanolamine + 1-Alkyl-2-acylglycerol <-> CMP + 2 H+ + 1-Alkyl-2-acylglycerophosphoethanolamine in the cytosol. CDPethanolamine:1-alkyl-2-acylglycerol ethanolaminephosphotransferase (EC 2.7.8.1), encoded by 695560_._3_._peg_._842.

succinoglycan biosynthesis
- UDP-galactose + Undecaprenylphosphate <-> UMP + alpha-D-Galactosyl-diphosphoundecaprenol in the cytosol. UDP galactose:undecaprenyl-phosphate galactose phosphotransferase (EC 2.7.8.6), encoded by 695560_._3_._peg_._1885 or 695560_._3_._peg_._1908.

Polycyclic aromatic hydrocarbon degradation
- H2O + NAD + 1-Hydroxy-2-naphthaldehyde <-> NADH + 2 H+ + 1-Hydroxy-2-naphthoate in the cytosol. rxn03921 (EC 1.2.1.-), encoded by 695560_._3_._peg_._896.
- H2O + NAD + o-Formylbenzoic acid <-> NADH + 2 H+ + Phthalate in the cytosol. 2-formylbenzoate:NAD+ oxidoreductase (EC 1.2.1.78), encoded by 695560_._3_._peg_._896.

Lysine degradation
- 2-Oxo-6-aminocaproate -> H2O + H+ + delta1-Piperideine-2-carboxylate in the cytosol. 6-Amino-2-oxohexanoate cyclation, no gene assigned.

Flavone and flavonol biosynthesis
- S-Adenosyl-L-methionine + Apigenin <-> S-Adenosyl-homocysteine + H+ + Acacetin in the cytosol. S-Adenosyl-L-methionine:5,7,4'-trihydroxyflavone 4'-O-methyltransferase (EC 2.1.1.75), encoded by 695560_._3_._peg_._1418.

Butanoate metabolism
- ACTN <-> (S)-Acetoin in the cytosol. (R)-Acetoin racemase (EC 5.1.2.4), encoded by 695560_._3_._peg_._1460.

rubber biosynthesis
- Isopentenyldiphosphate + Farnesyldiphosphate -> PPi + H+ + trans,trans,cis-Geranylgeranyl diphosphate in the cytosol. Farnesyl diphosphate:Isopentenyl diphosphate farnesyl cistransferase (EC 2.5.1.-), encoded by 695560_._3_._peg_._1411.

Nitrogen metabolism
- H2O + NADP + Nitrite <-> NADPH + H+ + Nitrate in the cytosol. nitrite:NADP+ oxidoreductase (EC 1.7.1.2, 1.7.1.3), encoded by 695560_._3_._peg_._2037.

sophoraflavanone G biosynthesis
- DMAPP + Leachianone G <-> PPi + H+ + Sophoraflavanone G in the cytosol. dimethylallyl-diphosphate:leachianone-G 2''-dimethylallyltransferase (EC 2.5.1.71), encoded by 695560_._3_._peg_._1660.

glycerol degradation V
- Phosphoenolpyruvate + Glycerone <-> Pyruvate + Glycerone-phosphate in the cytosol. Phosphoenolpyruvate:glycerone phosphotransferase (EC 2.7.1.121), encoded by 695560_._3_._peg_._502 or 695560_._3_._peg_._502 or 695560_._3_._peg_._501 or 695560_._3_._peg_._500.

heterolactic fermentation
- NAD + 6-Phospho-D-gluconate <-> NADH + CO2 + D-Ribulose5-phosphate in the cytosol. rxn11040 (EC 1.1.1.343, 1.1.1.44), encoded by 695560_._3_._peg_._2112.

ATP biosynthesis
- ADP [cytosol] + Phosphate [cytosol] + 4 H+ [extracellular] <-> H2O [cytosol] + ATP [cytosol] + 3 H+ [cytosol]. F(1)-ATPase (EC 3.6.3.14, 7.1.2.2), encoded by 695560_._3_._peg_._805 and 695560_._3_._peg_._806 and 695560_._3_._peg_._807 and 695560_._3_._peg_._808 and 695560_._3_._peg_._809.

D-Alanine metabolism
- L-Alanine <-> D-Alanine in the cytosol. alanine racemase (EC 5.1.1.1), encoded by 695560_._3_._peg_._283 or 695560_._3_._peg_._1971.
- ATP + 2 D-Alanine -> ADP + Phosphate + H+ + Ala-Ala in the cytosol. D-AlanineD-Alanine ligase (ADP-forming) (EC 6.3.2.4), no gene assigned.

Citrate cycle (TCA cycle)
- L-Malate <-> H2O + Fumarate in the cytosol. (S)-malate hydro-lyase (fumarate-forming) (EC 4.2.1.2), encoded by 695560_._3_._peg_._945.

Lipopolysaccharide biosynthesis
- CTP + KDO -> PPi + H+ + CMP-KDO in the cytosol. CTP:3-deoxy-D-manno-octulosonate cytidylyltransferase (EC 2.7.7.38), encoded by 695560_._3_._peg_._1410.

superpathway of methylglyoxal degradation
- D-Lactate + Ubiquinone-8 -> Pyruvate + Ubiquinol-8 in the cytosol. D-lactate dehydrogenase (EC 1.1.-.-, 1.1.2.4, 1.1.5.-), encoded by 695560_._3_._peg_._58.

aerobic respiration I (cytochrome c)
- NADH + H+ + Ubiquinone-8 -> NAD + Ubiquinol-8 in the cytosol. dihydronicotinamide adenine dinucleotide-coenzyme Q reductase (EC 1.6.5.2, 1.6.5.3, 1.6.5.9), encoded by 695560_._3_._peg_._1067 or 695560_._3_._peg_._1645.

dibenzothiophene desulfurization
- H2O + 2'-Hydroxybiphenyl-2-sulfinate <-> Sulfite + 2-Biphenylol in the cytosol. 2'-hydroxybiphenyl-2-sulfinate sulfohydrolase (EC 3.13.1.3), encoded by 695560_._3_._peg_._2021.

lactose degradation II
- H2O + 3-Ketolactose <-> beta-D-Glucose + 3-Keto-beta-D-galactose in the cytosol. 3-Ketolactose galactohydrolase (EC 3.2.1.23), encoded by 695560_._3_._peg_._1646.

Carotenoid biosynthesis
- Violaxanthin <-> Neoxanthin in the cytosol. violaxanthin-neoxanthin isomerase (epoxide-opening) (EC 5.3.99.9), encoded by 695560_._3_._peg_._208 or 695560_._3_._peg_._350.
- 9'-cis-Neoxanthin <-> 9-cis-Violaxanthin in the cytosol. violaxanthin-neoxanthin isomerase (epoxide-opening) (EC 5.3.99.9), encoded by 695560_._3_._peg_._208 or 695560_._3_._peg_._350.

Cyanoamino acid metabolism
- (Z)-Phenylacetaldehyde oxime <-> H2O + Benzyl cyanide in the cytosol. (Z)-phenylacetaldehyde-oxime hydro-lyase (EC 4.99.1.7), encoded by 695560_._3_._peg_._283.

Metabolism of xenobiotics by cytochrome P450
- NADH + H+ + Chloral hydrate <-> H2O + NAD + Trichloroethanol in the cytosol. Trichloroethanol:NAD+ oxidoreductase (EC 1.1.1.1), encoded by 695560_._3_._peg_._1215 or 695560_._3_._peg_._486 or 695560_._3_._peg_._911.

Glycerolipid metabolism
- ATP + Glycerol <-> ADP + H+ + Glycerol-3-phosphate in the cytosol. ATP:glycerol 3-phosphotransferase (EC 2.7.1.30), encoded by 695560_._3_._peg_._2025.
- NAD + Glycerol <-> NADH + H+ + D-Glyceraldehyde in the cytosol. Glycerol:NAD+ oxidoreductase (EC 1.1.1.-, 1.1.1.1, 1.1.1.21), encoded by 695560_._3_._peg_._1215 or 695560_._3_._peg_._486 or 695560_._3_._peg_._911.

Glycosphingolipid biosynthesis - ganglio series
- CMP-N-acetylneuraminate + GM3 <-> CMP + H+ + GD3 in the cytosol. CMP-N-acetylneuraminate:alpha-N-acetylneuraminyl-2,3-beta-D-galactoside alpha-2,8-N-acetylneuraminyltransferase (EC 2.4.99.8), encoded by 695560_._3_._peg_._1474.
- H2O + GM1 <-> Galactose + GM2 in the cytosol. D-Galactosyl-N-acetyl-D-galactosaminyl-(N-acetylneuraminyl)-D- galactosyl-D-glucosylceramide galactohydrolase (EC 3.2.1.23), encoded by 695560_._3_._peg_._1646.

L-methionine salvage from L-homocysteine
- Homocysteine + S-Methyl-L-methionine <-> 2 L-Methionine + H+ in the cytosol. S-methylmethionine homocysteine transmethylase (EC 2.1.1.10), encoded by 695560_._3_._peg_._1049.

vicianin bioactivation
- Mandelonitrile + Vicianose <-> H2O + (R)-Vicianin in the cytosol. rxn02604 (EC 3.2.1.119), encoded by 695560_._3_._peg_._1864.

L-lysine biosynthesis V
- NADPH + H+ + N2-Acetyl-L-aminoadipyl-delta-phosphate -> NADP + Phosphate + N2-Acetyl-L-aminoadipate semialdehyde in the cytosol. rxn04658 (EC 1.2.1.-), encoded by 695560_._3_._peg_._896.

Drug metabolism - other enzymes
- PRPP + 5-FU <-> PPi + 5-Fluorouridine monophosphate in the cytosol. 5-fluorouridine monophosphate:diphosphate phospho-alpha-D-ribosyl-transferase (EC 2.4.2.10), encoded by 695560_._3_._peg_._1728.
- H2O + H+ + 5'-Deoxy-5-fluorocytidine <-> NH3 + Doxifluridine in the cytosol. 5'-deoxy-5-fluorocytidine aminohydrolase (EC 3.5.4.5), encoded by 695560_._3_._peg_._1477.

C5-Branched dibasic acid metabolism
- CO2 + 2-Oxobutyrate <-> H+ + Methyloxaloacetate in the cytosol. methyloxaloacetate carboxy-lyase (2-oxobutanoate-forming) (EC 4.1.1.3), encoded by 695560_._3_._peg_._1293.

sedoheptulose bisphosphate bypass
- ATP + Sedoheptulose7-phosphate <-> ADP + H+ + Sedoheptulose 1,7-bisphosphate in the cytosol. ATP:Sedoheptulose 7-phosphate 1-phosphotransferase (EC 2.7.1.11), encoded by 695560_._3_._peg_._996 or (695560_._3_._peg_._2085 or 695560_._3_._peg_._2086).

pentose phosphate pathway (oxidative branch) I
- NADP + D-glucose-6-phosphate <-> NADPH + H+ + 6-phospho-D-glucono-1-5-lactone in the cytosol. D-glucose-6-phosphate:NADP+ 1-oxidoreductase (EC 1.1.1.363, 1.1.1.49), encoded by 695560_._3_._peg_._428.

Folate biosynthesis
- ATP + L-Glutamate + Dihydropteroate -> ADP + Phosphate + H+ + Dihydrofolate in the cytosol. 7,8-dihydropteroate:L-glutamate ligase (ADP-forming) (EC 6.3.2.12, 6.3.2.17), encoded by 695560_._3_._peg_._830 and 695560_._3_._peg_._830.
- ATP + L-Glutamate + Tetrahydrofolate -> ADP + Phosphate + H+ + THF-L-glutamate in the cytosol. Tetrahydrofolate:L-glutamate gamma-ligase (ADP-forming) (EC 6.3.2.17), encoded by 695560_._3_._peg_._830 and 695560_._3_._peg_._830.

2'-deoxymugineic acid phytosiderophore biosynthesis
- 3 S-Adenosyl-L-methionine <-> 4 H+ + 3 5-Methylthioadenosine + Nicotianamine in the cytosol. S-adenosyl-L-methionine:S-adenosyl-L-methionine 3-amino-3-carboxypropyltransferase (EC 2.5.1.43), encoded by 695560_._3_._peg_._1376 or 695560_._3_._peg_._1377.

superpathway of pentose and pentitol degradation
- D-Arabinonate <-> H2O + 2-Dehydro-3-deoxy-D-xylonate in the cytosol. D-Arabinonate hydro-lyase (EC 4.2.1.5), encoded by 695560_._3_._peg_._583 or 695560_._3_._peg_._670.

enterobacterial common antigen biosynthesis
- UDP-N-acetylglucosamine + Undecaprenylphosphate -> UMP + Undecaprenyl diphospho N-acetyl-glucosamine in the cytosol. UDP-N-acetyl-D-glucosamine:undecaprenyl-phosphate N-acetyl-D-glucosamine phosphotransferase (EC 2.7.8.33), no gene assigned.

Fatty acid biosynthesis
- ocdca + ACP -> H2O + Octadecanoyl-ACP in the cytosol. fatty-acyl-ACP hydrolase (EC 3.1.2.14), no gene assigned.
- CoA + CO2 + Acetoacetyl-ACP -> Acetyl-CoA + Malonyl-acyl-carrierprotein- in the cytosol. FabH (EC 2.3.1.180), no gene assigned.

L-leucine degradation I
- NAD + CoA + 4MOP -> NADH + CO2 + Isovaleryl-CoA in the cytosol. 4-methyl-2-oxopentanoate:NAD+ oxidoreductase (CoA-mehtylpropanoylating) (EC 1.2.1.25), no gene assigned.

L-isoleucine degradation I
- NAD + CoA + 3MOP -> NADH + CO2 + 2-Methylbutyryl-CoA in the cytosol. (S)-3-methyl-2-oxopentanoate:NAD+ 2-oxidoreductase (CoA-methylbutanoylating) (EC 1.2.1.-, 1.2.1.25), no gene assigned.

superpathway of chorismate metabolism
- 1-4-Dihydroxy-2-naphthoate + Farnesylfarnesylgeraniol -> CO2 + PPi + 2-Demethylmenaquinol 8 in the cytosol. 1,4-dihydroxy-2-naphthoate octaprenyltransferase (EC 2.5.1.74), no gene assigned.